Vitamin B6 metabolism in Escherichia coli PA7
Subsystem of AGORA2 Escherichia coli PA7, a genome-scale metabolic model of Escherichia coli PA7, version 2.01. It holds 14 reactions and 15 genes.

- D-Erythrose 4-phosphate + H2O + NAD+ <-> 4-Phospho-D-erythronate + 2 H+ + NADH in the cytosol. Erythrose 4-phosphate dehydrogenase (EC 1.2.1.72), encoded by (ECPA7_RS13425 or ECPA7_RS11445) or ECPA7_RS04940.
- 4-Phospho-D-erythronate + NAD+ <-> H+ + NADH + 2-Oxo-3-hydroxy-4-phosphobutanoate in the cytosol. Erythronate 4-phosphate (4per) dehydrogenase (EC 1.1.1.290), encoded by 1005491.3.4336_3.peg.
- L-glutamate + 2-Oxo-3-hydroxy-4-phosphobutanoate <-> 2-Oxoglutarate + O-Phospho-4-hydroxy-L-threonine in the cytosol. O-Phospho-4-hydroxy-L-threonine:2-oxoglutarate aminotransferase (EC 2.6.1.52), encoded by 1005491.3.1914.peg.
- H2O + O-Phospho-4-hydroxy-L-threonine -> 4-Hydroxy-L-threonine + phosphate in the cytosol. 4-Hydroxy-L-threonine synthase (EC 4.2.3.1), encoded by ECPA7_RS22715.
- NAD+ + O-Phospho-4-hydroxy-L-threonine <-> 2-Amino-3-oxo-4-phosphonooxybutyrate + H+ + NADH in the cytosol. NAD-dependent threonine 4-phosphate dehydrogenase (EC 1.1.1.262), encoded by 1005491.3.918_6.peg.
- 2-Amino-3-oxo-4-phosphonooxybutyrate + H+ -> 3-Amino-2-oxopropyl phosphate + CO2 in the cytosol. 4-hydroxythreonine-4-phosphate dehydrogenase (EC 1.1.1.262), no gene assigned.
- 3-Amino-2-oxopropyl phosphate + 1-deoxy-D-xylulose 5-phosphate -> 2 H2O + H+ + Pyridoxine 5-phosphate + phosphate in the cytosol. pyridoxine 5-phosphate synthase (EC 2.6.99.2), encoded by 1005491.3.4580.peg.
- O2 + Pyridoxine 5-phosphate -> Hydrogen peroxide + Pyridoxal 5-phosphate in the cytosol. Pyridoxine 5-Phosphate Oxidase (EC 1.4.3.5), encoded by 1005491.3.3325.peg.
- H2O + Pyridoxal 5-phosphate -> phosphate + Pyridoxal in the cytosol. Pyridoxal 5-Phosphate Phosphatase (EC 3.1.3.74), encoded by 1005491.3.1710_16.peg.
- ATP + Pyridoxal -> ADP + H+ + Pyridoxal 5-phosphate in the cytosol. Pyridoxal Kinase (EC 2.7.1.35), encoded by 1005491.3.3323_11.peg or 1005491.3.4432_11.peg.
- NAD+ + Pyridoxine 5-phosphate -> H+ + NADH + Pyridoxal 5-phosphate in the cytosol. pyridoxine 5-phosphate oxidase (anaerboic (EC 1.4.3.5), no gene assigned.
- ATP + Pyridoxamine -> ADP + H+ + Pyridoxamine 5-phosphate in the cytosol. Pyridoxamine Kinase (EC 2.7.1.35), encoded by ECPA7_RS07280 or ECPA7_RS12170.
- H2O + O2 + Pyridoxamine 5-phosphate -> Hydrogen peroxide + Ammonium + Pyridoxal 5-phosphate in the cytosol. Pyridoxamine 5-Phosphate Oxidase (EC 1.4.3.5), encoded by ECPA7_RS12160.
- ATP + Pyridoxine -> ADP + H+ + Pyridoxine 5-phosphate in the cytosol. Pyridoxine Kinase (EC 2.7.1.35), encoded by ECPA7_RS07280 or ECPA7_RS12170.